# Bacterial secretion system - Campylobacter jejuni subsp. jejuni S3
KEGG pathway cjs03070
Organism: Campylobacter jejuni subsp. jejuni S3 (Prokaryotes > Bacteria > Campylobacterota > Campylobacter)
The steps and any description are KEGG's general ones. This genome's genes are matched to them by orthology.
Class: Environmental Information Processing > Membrane transport

Genes
CJS3_1080: Probable outer membrane component of multidrug efflux pump [K12340]
pulD (CJS3_1554): Type II secretion outermembrane pore forming protein (PulD) [K02453]
mshG (CJS3_1550): MSHA biogenesis protein MshG [K02455]
pulE (CJS3_1551): Type II secretion cytoplasmic ATP binding protein (PulE, ATPase) [K02454; EC 7.4.2.8]
secD (CJS3_1140): Protein-export membrane protein SecD [K03072]
secF (CJS3_1139): Protein-export membrane protein SecF [K03074]
secE (CJS3_0464): Preprotein translocase subunit SecE [K03073]
secG (CJS3_0224): Preprotein translocase subunit SecG [K03075]
secY (CJS3_1766): Preprotein translocase secY subunit [K03076]
yajC (CJS3_1141): Preprotein translocase subunit YajC [K03210]
CJS3_1002: OxaI/YidC membrane insertion protein [K03217]
CJS3_0984: Protein export cytoplasm protein SecA ATPase RNA helicase [K03070; EC 7.4.2.8]
ftsY (CJS3_1248): Signal recognition particle receptor protein FtsY [K03110]
ffh (CJS3_0760): Signal recognition particle, subunit Ffh SRP54 [K03106; EC 3.6.5.4]
tatA (CJS3_1218): Twin-arginine translocation protein TatA [K03116]
tatB (CJS3_0569): Twin-arginine translocation protein TatB [K03117]
tatC (CJS3_0568): Twin-arginine translocation protein TatC [K03118]
CJS3_pTet0032: TraC protein [K03197]
CJS3_pTet0026: type IV secretion system component, putative [K03200]
CJS3_pTet0022: type IV secretion system protein VirB9, putative [K03204]
CJS3_pTet0025: type IV secretion system component, putative [K03201]
CJS3_pTet0023: type IV secretion system protein VirB8, putative [K03203]
CJS3_pTet0021: type IV secretion system protein VirB10, putative [K03195]
CJS3_pTet0031: type IV secretion system protein VirB4, putative [K03199; EC 7.4.2.8]
CJS3_pTet0020: type IV secretion system protein VirB11 [K03196; EC 7.4.2.8]
CJS3_pTet0019: cmgd4 [K03205; EC 7.4.2.8]
